Lysine biosynthesis - Burkholderia pseudomallei K96243
KEGG pathway bps00300
Organism: Burkholderia pseudomallei K96243 (Prokaryotes > Bacteria > Betaproteobacteria > Burkholderia)
Genes are placed on KEGG's reference pathway by orthology. The organism may not use every step.
Class: Metabolism > Amino acid metabolism

## Lysine biosynthesis, succinyl-DAP pathway, aspartate => lysine (module M00016, complete in this genome)
1. L-Aspartate => 4-Phospho-L-aspartate. ATP + L-Aspartate <=> ADP + 4-Phospho-L-aspartate (R00480, EC 2.7.2.4). Catalysed by aspartate kinase: ask (BPSL2239).
2. 4-Phospho-L-aspartate => L-Aspartate 4-semialdehyde. L-Aspartate 4-semialdehyde + Orthophosphate + NADP+ <=> 4-Phospho-L-aspartate + NADPH + H+ (R02291, EC 1.2.1.11). Catalysed by aspartate-semialdehyde dehydrogenase: asd (BPSS1704).
3. L-Aspartate 4-semialdehyde => (2S,4S)-4-Hydroxy-2,3,4,5-tetrahydrodipicolinate. L-Aspartate 4-semialdehyde + Pyruvate <=> (2S,4S)-4-Hydroxy-2,3,4,5-tetrahydrodipicolinate + H2O (R10147, EC 4.3.3.7). Catalysed by 4-hydroxy-tetrahydrodipicolinate synthase: dapA (BPSL2258), BPSL0936, BPSL0346.
4. (2S,4S)-4-Hydroxy-2,3,4,5-tetrahydrodipicolinate => 2,3,4,5-Tetrahydrodipicolinate. 2,3,4,5-Tetrahydrodipicolinate + NAD+ + H2O <=> (2S,4S)-4-Hydroxy-2,3,4,5-tetrahydrodipicolinate + NADH + H+ (R04198, EC 1.17.1.8). Catalysed by 4-hydroxy-tetrahydrodipicolinate reductase: dapB (BPSL2941). Alternatively: 2,3,4,5-Tetrahydrodipicolinate + NADP+ + H2O <=> (2S,4S)-4-Hydroxy-2,3,4,5-tetrahydrodipicolinate + NADPH + H+ (R04199, EC 1.17.1.8). Catalysed by 4-hydroxy-tetrahydrodipicolinate reductase: dapB.
5. 2,3,4,5-Tetrahydrodipicolinate => N-Succinyl-2-L-amino-6-oxoheptanedioate. Succinyl-CoA + 2,3,4,5-Tetrahydrodipicolinate + H2O <=> CoA + N-Succinyl-2-L-amino-6-oxoheptanedioate (R04365, EC 2.3.1.117). Catalysed by 2,3,4,5-tetrahydropyridine-2,6-dicarboxylate N-succinyltransferase: dapD (BPSL2169).
6. N-Succinyl-2-L-amino-6-oxoheptanedioate <=> N-Succinyl-LL-2,6-diaminoheptanedioate. N-Succinyl-LL-2,6-diaminoheptanedioate + 2-Oxoglutarate <=> N-Succinyl-2-L-amino-6-oxoheptanedioate + L-Glutamate (R04475, EC 2.6.1.17). Catalysed by acetylornithine/N-succinyldiaminopimelate aminotransferase: BPSL0926; N-succinyldiaminopimelate aminotransferase: BPSL2168.
7. N-Succinyl-LL-2,6-diaminoheptanedioate => LL-2,6-Diaminoheptanedioate. N-Succinyl-LL-2,6-diaminoheptanedioate + H2O <=> Succinate + LL-2,6-Diaminoheptanedioate (R02734, EC 3.5.1.18). Catalysed by succinyl-diaminopimelate desuccinylase: dapE (BPSL2171).
8. LL-2,6-Diaminoheptanedioate <=> meso-2,6-Diaminoheptanedioate (R02735, EC 5.1.1.7). Catalysed by diaminopimelate epimerase: dapF (BPSL0210).
9. meso-2,6-Diaminoheptanedioate => L-Lysine. meso-2,6-Diaminoheptanedioate <=> L-Lysine + CO2 (R00451, EC 4.1.1.20). Catalysed by diaminopimelate decarboxylase: lysA (BPSL3176), BPSL0486, BPSS0303.

## Further reactions
  2-Oxoadipate <=> L-2-Aminoadipate. L-2-Aminoadipate + 2-Oxoglutarate <=> 2-Oxoadipate + L-Glutamate (R01939, EC 2.6.1.39). Catalysed by 2-aminoadipate transaminase: BPSL1083.
  meso-2,6-Diaminoheptanedioate => UDP-N-acetylmuramoyl-L-alanyl-gamma-D-glutamyl-meso-2,6-diaminopimelate. ATP + UDP-N-acetylmuramoyl-L-alanyl-D-glutamate + meso-2,6-Diaminoheptanedioate <=> ADP + Orthophosphate + UDP-N-acetylmuramoyl-L-alanyl-gamma-D-glutamyl-meso-2,6-diaminopimelate (R02788, EC 6.3.2.13). Catalysed by UDP-N-acetylmuramoyl-L-alanyl-D-glutamate--2,6-diaminopimelate ligase: murE (BPSL3030).
  UDP-N-acetylmuramoyl-L-alanyl-gamma-D-glutamyl-meso-2,6-diaminopimelate => UDP-N-acetylmuramoyl-L-alanyl-D-glutamyl-6-carboxy-L-lysyl-D-alanyl-D-alanine. ATP + UDP-N-acetylmuramoyl-L-alanyl-gamma-D-glutamyl-meso-2,6-diaminopimelate + D-Alanyl-D-alanine <=> ADP + Orthophosphate + UDP-N-acetylmuramoyl-L-alanyl-D-glutamyl-6-carboxy-L-lysyl-D-alanyl-D-alanine (R04617, EC 6.3.2.10). Catalysed by UDP-N-acetylmuramoyl-tripeptide--D-alanyl-D-alanine ligase: murF (BPSL3029).
  L-Homoserine <=> L-Aspartate 4-semialdehyde. L-Homoserine + NAD+ <=> L-Aspartate 4-semialdehyde + NADH + H+ (R01773, EC 1.1.1.3). Catalysed by homoserine dehydrogenase: hom (BPSL1477).
  L-Homoserine <=> L-Aspartate 4-semialdehyde. L-Homoserine + NADP+ <=> L-Aspartate 4-semialdehyde + NADPH + H+ (R01775, EC 1.1.1.3). Catalysed by homoserine dehydrogenase: hom.

## Modules complete in this genome
  Lysine biosynthesis, succinyl-DAP pathway, aspartate => lysine (M00016)
